One subsystem of Model Exported from COBRA Toolbox (emilpaulitz/PCM), a genome-scale metabolic model of an organism or community that the file does not name: 36 reactions and 43 genes.

- Adenosine 5-triphosphate + Aspartate => Adenosine 5-diphosphate + Aspartyl-4-phosphate in the chloroplast. ATP:L-aspartate 4-phosphotransferase (EC 2.7.2.4), encoded by ATSus_1_1G37910 or ATSus_1_3G11080 or ATSus_1_4G26870 or ATSus_1_5G21060. Rhea 23776, 23777; KEGG R00480; MetaNetX MNXR96085.
- Adenosine 5-triphosphate + H+, proton + N-Acetyl-L-glutamate <=> Adenosine 5-diphosphate + N-Acetyl-L-glutamate 5-phosphate in the chloroplast. ATP:N-acetyl-L-glutamate 5-phosphotransferase (EC 2.7.2.8), encoded by ATSus_1_3G53140. Rhea 14629, 14630; KEGG R02649; MetaNetX MNXR95256.
- NADP+ + Orthophosphate + H+, proton + N-Acetyl-L-glutamate 5-semialdehyde <=> NADPH + N-Acetyl-L-glutamate 5-phosphate in the chloroplast. N-acetyl-L-glutamate-5-semialdehyde:NADP+ 5-oxidoreductase (phosphrylating) (EC 1.2.1.38), encoded by ATSus_1_2G19780. Rhea 21588, 21589; KEGG R03443; MetaNetX MNXR95530.
- NADP+ + Orthophosphate + Aspartate 4-semialdehyde <=> NADPH + H+, proton + Aspartyl-4-phosphate in the chloroplast. L-Aspartate-4-semialdehyde:NADP+ oxidoreductase (phosphorylating) (EC 1.2.1.11), no gene assigned. Rhea 24284, 24285; KEGG R02291; MetaNetX MNXR96039.
- alpha-Ketoglutarate, 2-Oxoglutarate + H+, proton + L-Isoleucine <=> Glutamate + (S)-3-Methyl-2-oxopentanoic acid in the chloroplast. L-Isoleucine:2-oxoglutarate aminotransferase (EC 2.6.1.42), encoded by ATSus_1_3G45640. Rhea 24801, 24802; KEGG R02199; MetaNetX MNXR198610.
- alpha-Ketoglutarate, 2-Oxoglutarate + Aspartate <=> Glutamate + Oxaloacetate in the chloroplast. L-Aspartate:2-oxoglutarate aminotransferase (EC 2.6.1.1), encoded by ATSus_1_2G21910 or ATSus_1_4G39200. Rhea 21824, 21825; KEGG R00355; MetaNetX MNXR192556.
- alpha-Ketoglutarate, 2-Oxoglutarate + Phenylalanine <=> Glutamate + Phenylpyruvate in the chloroplast. L-Phenylalanine:2-oxoglutarate aminotransferase (EC 2.6.1.1, 2.6.1.9), encoded by ATSus_1_2G21910 or ATSus_1_4G39200. Rhea 25152, 25153; KEGG R00694; MetaNetX MNXR126234.
- alpha-Ketoglutarate, 2-Oxoglutarate + L-Leucine <=> Glutamate + 4-Methyl-2-oxopentanoate in the chloroplast. L-Leucine:2-oxoglutarate aminotransferase (EC 2.6.1.42), encoded by ATSus_1_3G45640. Rhea 18321, 18322; KEGG R01090; MetaNetX MNXR192685.
- alpha-Ketoglutarate, 2-Oxoglutarate + L-Valine <=> Glutamate + 3-Methyl-2-oxobutanoate in the chloroplast. L-Valine:2-oxoglutarate aminotransferase (EC 2.6.1.42), encoded by ATSus_1_3G45640. Rhea 24813, 24814; KEGG R01214; MetaNetX MNXR96230.
- alpha-Ketoglutarate, 2-Oxoglutarate + H+, proton + N-Acetylornithine <=> Glutamate + N-Acetyl-L-glutamate 5-semialdehyde in the chloroplast. N2-Acetyl-L-ornithine:2-oxoglutarate aminotransferase (EC 2.6.1.11), encoded by ATSus_1_1G72280. Rhea 18049, 18050; KEGG R02283; MetaNetX MNXR95388.
- [FA0705] CoA 2:0 [Acetyl coenzyme A] + Glutamate + H+, proton <=> CoA + N-Acetyl-L-glutamate in the chloroplast. acetyl-CoA:L-glutamate N-acetyltransferase (EC 2.3.1.1), encoded by At2g37500 or At4g37670 or At2g22910. Rhea 24292, 24293; KEGG R00259; MetaNetX MNXR190531.
- H2O, water + [FA0705] CoA 2:0 [Acetyl coenzyme A] + 3-Methyl-2-oxobutanoate => CoA + H+, proton + alpha-Isopropylmalate in the chloroplast. acetyl-CoA:3-methyl-2-oxobutanoate C-acetyltransferase (thioester-hydrolysing, carboxymethyl-forming); (EC 2.3.3.13), encoded by ATSus_1_1G27200 or ATSus_1_1G65910 or ATSus_1_5G29740 or ATSus_1_5G29750. Rhea 21524, 21525; KEGG R01213; MetaNetX MNXR188277.
- 2 H+, proton + alpha-Isopropylmalate <=> H2O, water + 2-Isopropylmaleate in the chloroplast. 2-Isopropylmalate hydro-lyase (EC 4.2.1.33), encoded by ATSus_1_2G42050 and ATSus_1_4G20400. Rhea 16293, 16294; KEGG R03968; MetaNetX MNXR195472.
- H2O, water + [FA0705] CoA 2:0 [Acetyl coenzyme A] + Oxaloacetate => CoA + H+, proton + Citrate in the chloroplast. acetyl-CoA:oxaloacetate C-acetyltransferase (thioester-hydrolysing) (EC 2.3.3.1, 2.3.3.3, 2.3.3.5, 2.3.3.16), no gene assigned. Rhea 16845, 16846; KEGG R00351; MetaNetX MNXR190844.
- 2 H+, proton + (2R,3S)-3-Isopropylmalate <=> H2O, water + 2-Isopropylmaleate in the chloroplast. 3-Isopropylmalate hydro-lyase (EC 4.2.1.33), encoded by ATSus_1_2G42050 and ATSus_1_4G20400. Rhea 10676, 10677; KEGG R04001; MetaNetX MNXR195474.
- Citrate <=> H2O, water + cis-Aconitate in the chloroplast. citrate hydro-lyase (cis-aconitate-forming) (EC 4.2.1.3), encoded by ATSus_1_2G13760. Rhea 10228, 10229; KEGG R01325; MetaNetX MNXR154367.
- Isocitrate <=> H2O, water + cis-Aconitate in the chloroplast. isocitrate hydro-lyase (cis-aconitate-forming) (EC 4.2.1.3), encoded by ATSus_1_2G13760. KEGG R01900; MetaNetX MNXR191427.
- (R)-2,3-dihydroxy-3-methylbutanoate <=> H2O, water + 3-Methyl-2-oxobutanoate in the chloroplast. (R)-2,3-Dihydroxy-3-methylbutanoate hydro-lyase (EC 4.2.1.9), encoded by ATSus_1_3G33130. Rhea 20936, 20937; KEGG R04441; MetaNetX MNXR97358.
- H2O, water + 2-Methylmaleate => D-erythro-3-Methylmalate in the chloroplast. 2-methylmaleate hydratase; (EC 4.2.1.35), encoded by GRMZM5G840002_T02.CDS or GRMZM2G370852_T03.CDS or GRMZM2G010044_T01.CDS or GRMZM2G370852_T01.CDS or GRMZM5G840002_T03.CDS or GRMZM5G840002_T01.CDS. Rhea 42424, 42425; KEGG R03898; MetaNetX MNXR153206. Evidence and GPR from Uniprot or BRENDA
- NADH + CO2, carbon dioxide + 2 H+, proton + 2-Oxobutanoate <=> NAD+ + D-erythro-3-Methylmalate in the chloroplast. (2R,3S)-3-methylmalate:NAD+ oxidoreductase (EC 1.1.1.85), encoded by At5g14200 or At1g31180 or At1g80560. Rhea 32715, 32716; KEGG R00994; MetaNetX MNXR106779.
- H2O, water + Pyruvate + [FA0705] CoA 2:0 [Acetyl coenzyme A] + H+, proton => CoA + (R)-2-Methylmalate in the chloroplast. rxn05109 (EC 2.3.3.21), encoded by unknown gene. Rhea 19045, 19046; KEGG R07399; MetaNetX MNXR149906. Evidence and GPR from Uniprot or BRENDA
- (R)-2-Methylmalate => H2O, water + 2-Methylmaleate in the chloroplast. (R)-2-methylmalate hydro-lyase (2-methylmaleate-forming) (EC 4.2.1.35), encoded by GRMZM5G840002_T02.CDS or GRMZM2G010044_T03.CDS or GRMZM2G370852_T01.CDS or GRMZM2G010044_T02.CDS or GRMZM2G370852_T03.CDS or GRMZM2G010044_T01.CDS or GRMZM2G010044_T04.CDS or GRMZM5G840002_T03.CDS or GRMZM5G840002_T01.CDS. Rhea 22332, 22333; KEGG R03896; MetaNetX MNXR148444. Evidence and GPR from Uniprot or BRENDA
- H2O, water + N-Acetylornithine => Acetate + L-Ornithine + H+, proton in the chloroplast. N2-acetyl-L-ornithine amidohydrolase (EC 3.5.1.14, 3.5.1.16), encoded by Potri.001G143200 or Potri.003G091100. Rhea 15941, 15942; KEGG R00669; MetaNetX MNXR95377. Evidence and GPR from Uniprot or BRENDA
- NAD+ + H+, proton + (2R,3S)-3-Isopropylmalate => NADH + (2S)-2-Isopropyl-3-oxosuccinate in the chloroplast. (2R,3S)-3-isopropylmalate:NAD+ oxidoreductase (EC 1.1.1.85), encoded by ATSus_1_1G72240. Rhea 10892, 10893; KEGG R04426; MetaNetX MNXR100878.
- (2S)-2-Isopropyl-3-oxosuccinate => CO2, carbon dioxide + H+, proton + 4-Methyl-2-oxopentanoate in the chloroplast. 2-Oxo-4-methyl-3-carboxypentanoate decarboxylation (EC 1.1.1.85), encoded by ATSus_1_1G72240. Rhea 25078, 25079; KEGG R01652; MetaNetX MNXR102180.
- NADP+ + (R)-2,3-dihydroxy-3-methylbutanoate <=> NADPH + H+, proton + 3-Hydroxy-3-methyl-2-oxobutanoic acid in the chloroplast. (R)-2,3-Dihydroxy-3-methylbutanoate:NADP+ oxidoreductase (isomerizing) (EC 1.1.1.86), encoded by ATSus_1_3G54120. Rhea 31139, 31140; KEGG R04440; MetaNetX MNXR100904.
- NADP+ + (R)-2,3-Dihydroxy-3-methylpentanoate <=> NADPH + H+, proton + (R)-3-Hydroxy-3-methyl-2-oxopentanoate in the chloroplast. (R)-2,3-Dihydroxy-3-methylpentanoate:NADP+ oxidoreductase (isomerizing) (EC 1.1.1.86), encoded by ATSus_1_3G54120. KEGG R05068; MetaNetX MNXR188296.
- Pyruvate + 2 H+, proton + 2-Oxobutanoate => CO2, carbon dioxide + (S)-2-Aceto-2-hydroxybutanoate in the chloroplast. pyruvate:2-oxobutanoate acetaldehydetransferase (decarboxylating) (EC 2.2.1.6), encoded by ATSus_1_3G44540. Rhea 27654, 27655; KEGG R08648; MetaNetX MNXR151587.
- (S)-2-Aceto-2-hydroxybutanoate <=> (R)-3-Hydroxy-3-methyl-2-oxopentanoate in the chloroplast. (S)-2-Aceto-2-hydroxybutanoate:NADP+ oxidoreductase (isomerizing) (EC 1.1.1.86), encoded by ATSus_1_3G54120. Rhea 25404, 25405; KEGG R05069; MetaNetX MNXR191966.
- NADP+ + Isocitrate <=> NADPH + CO2, carbon dioxide + alpha-Ketoglutarate, 2-Oxoglutarate in the chloroplast. Isocitrate:NADP+ oxidoreductase (decarboxylating) (EC 1.1.1.42), no gene assigned. KEGG R00267; MetaNetX MNXR191121.
- NAD+ + CoA + alpha-Ketoglutarate, 2-Oxoglutarate => NADH + CO2, carbon dioxide + Succinyl-CoA in the chloroplast. 2-oxoglutarate:NAD+ 2-oxidoreductase (CoA-succinylating); (EC 1.2.1.105), encoded by GRMZM2G152958_T02.CDS or GRMZM2G152958_T01.CDS or GRMZM2G145595_T02.CDS or GRMZM2G145595_T01.CDS or GRMZM2G073774_T01.CDS. Rhea 27786, 27787; KEGG R08549; MetaNetX MNXR190634. Evidence and GPR from Uniprot or BRENDA
- Citrate <=> Isocitrate in the chloroplast. citrate hydroxymutase (EC 4.2.1.3), encoded by ATSus_1_2G13760. KEGG R01324; MetaNetX MNXR191571.
- (2R,3S)-3-Isopropylmalate <=> alpha-Isopropylmalate in the chloroplast. (2R,3S)-3-isopropylmalate hydro-lyase (2-isopropylmaleate-forming) (EC 4.2.1.33), encoded by ATSus_1_2G42050 and ATSus_1_4G20400. Rhea 32287, 32288; KEGG R10170; MetaNetX MNXR113536.
- (R)-2,3-Dihydroxy-3-methylpentanoate => H2O, water + (S)-3-Methyl-2-oxopentanoic acid in the chloroplast. (R)-2,3-Dihydroxy-3-methylpentanoate hydro-lyase (EC 4.2.1.9), encoded by ATSus_1_3G33130. Rhea 27694, 27695; KEGG R05070; MetaNetX MNXR198617.
- NAD+ + (2R,3S)-3-Isopropylmalate => NADH + CO2, carbon dioxide + 4-Methyl-2-oxopentanoate in the chloroplast. (2R,3S)-3-isopropylmalate:NAD+ oxidoreductase (EC 1.1.1.85), encoded by ATSus_1_1G72240. Rhea 32271, 32272; KEGG R10052; MetaNetX MNXR113436.
- NAD+ + CoA + Pyruvate => NADH + CO2, carbon dioxide + [FA0705] CoA 2:0 [Acetyl coenzyme A] in the chloroplast. pyruvate:NAD+ 2-oxidoreductase (CoA-acetylating); (EC 1.2.1.104), no gene assigned. Rhea 28042, 28043; KEGG R00209; MetaNetX MNXR188625. Imported from aragem model, gpr from Uniprot

Subsystem: 2-Oxocarboxylic acid metabolism